Sulfur metabolism in Akkermansia sp KLE1797
Subsystem of AGORA2 Akkermansia sp KLE1797, a genome-scale metabolic model of Akkermansia sp KLE1797, version 2.01. It holds 3 reactions and 3 genes.

1. Sulfate adenyltransferase, EC 2.7.7.4
   ATP + GTP + H2O + sulfate -> 5-adenylyl sulfate(2-) + GDP + phosphate + Diphosphate  (cytosol)
   Genes: unknown gene and HMPREF3038_RS08825

2. sulfite reductase (NADPH2), EC 1.8.2.2
   3 H2O + Hydrogen sulfide + 3 NADP+ <-> 5 H+ + 3 NADPH + Sulfite  (cytosol)
   Genes: unknown gene and HMPREF3038_RS01235

3. Thioredoxin reductase (EC 1.8.1.9)
   H+ + NADPH + Oxidized thioredoxin <-> NADP+ + Reduced thioredoxin  (cytosol)
   Genes: HMPREF3038_RS00570